Path2Models BMID000000141396: genome-scale metabolic model of Liberibacter asiaticus (strain psy62)
Generated automatically from KEGG and MetaCyc with the SuBliMinaL Toolbox for the Path2Models project (PMID 24180668). The file also holds 575 placeholder transport steps without genes, one for each metabolite, which are not listed.

The model has 487 reactions, 1093 metabolites and 271 genes. Metabolites by compartment: intracellular 531, extracellular 529, biomass 33.
The model assigns no subsystems; reactions are grouped by the KEGG pathway of their KEGG reaction, so a group may be only a fragment of its pathway. Arrows are two-way because the pipeline did not curate directions.

Subsystems (reactions, genes):
- Purine metabolism: 56, 39
- Fatty acid biosynthesis: 42, 14
- Pyrimidine metabolism: 39, 33
- Citrate cycle (TCA cycle): 25, 19
- Glycolysis / Gluconeogenesis: 24, 18
- Aminoacyl-tRNA biosynthesis: 22, 25
- Pyruvate metabolism: 21, 22
- One carbon pool by folate: 20, 9
- Carbon fixation in photosynthetic organisms: 17, 11
- Carbon fixation pathways in prokaryotes: 17, 27
- Folate biosynthesis: 17, 6
- Glycine, serine and threonine metabolism: 16, 14
- Arginine and proline metabolism: 16, 12
- Ubiquinone and other terpenoid-quinone biosynthesis: 15, 6
- Alanine, aspartate and glutamate metabolism: 15, 14
- Lysine biosynthesis: 15, 13
- Biotin metabolism: 15, 11
- Peptidoglycan biosynthesis: 14, 10
- Methane metabolism: 13, 15
- Amino sugar and nucleotide sugar metabolism: 13, 9
- Porphyrin and chlorophyll metabolism: 12, 11
- Pentose phosphate pathway: 10, 9
- Cysteine and methionine metabolism: 10, 7
- Glycerophospholipid metabolism: 10, 9
- Terpenoid backbone biosynthesis: 10, 9
- Pantothenate and CoA biosynthesis: 10, 5
- Reactions with no subsystem: 9, 17
- Glutathione metabolism: 9, 8
- Lipopolysaccharide biosynthesis: 9, 8
- Riboflavin metabolism: 9, 5
- Vitamin B6 metabolism: 9, 5
- Nicotinate and nicotinamide metabolism: 9, 5
- Glyoxylate and dicarboxylate metabolism: 8, 8
- Phenylalanine, tyrosine and tryptophan biosynthesis: 8, 2
- D-Glutamine and D-glutamate metabolism: 7, 8
- Streptomycin biosynthesis: 7, 8
- Biosynthesis of unsaturated fatty acids: 6, 7
- Nitrogen metabolism: 6, 6
- Galactose metabolism: 5, 4
- Valine, leucine and isoleucine degradation: 5, 8
- Selenocompound metabolism: 5, 3
- Fructose and mannose metabolism: 4, 3
- Inositol phosphate metabolism: 4, 3
- Starch and sucrose metabolism: 4, 3
- Butanoate metabolism: 4, 10
- Phenylalanine metabolism: 4, 1
- Polyketide sugar unit biosynthesis: 4, 4
- Naphthalene degradation: 4, 1
- Thiamine metabolism: 4, 3
- Lipoic acid metabolism: 4, 2
- Propanoate metabolism: 3, 6
- Lysine degradation: 3, 3
- Tyrosine metabolism: 3, 1
- Carotenoid biosynthesis: 3, 1
- Pentose and glucuronate interconversions: 2, 2
- Tropane, piperidine and pyridine alkaloid biosynthesis: 2, 1
- Isoquinoline alkaloid biosynthesis: 2, 1
- D-Alanine metabolism: 2, 2
- Glycerolipid metabolism: 2, 3
- Polycyclic aromatic hydrocarbon degradation: 2, 1
- Taurine and hypotaurine metabolism: 1, 2
- Cyanoamino acid metabolism: 1, 1
- Synthesis and degradation of ketone bodies: 1, 1
- Novobiocin biosynthesis: 1, 1
- Butirosin and neomycin biosynthesis: 1, 1
- Biosynthesis of vancomycin group antibiotics: 1, 1
- Tetracycline biosynthesis: 1, 4
- Aflatoxin biosynthesis: 1, 4
- Dioxin degradation: 1, 1
- Fatty acid elongation: 1, 1
- Biosynthesis of ansamycins: 1, 1
- Toluene degradation: 1, 1

Biomass reaction BIOMASS_REACTION: glycine + L-tyrosine zwitterion + L-aspartate(1-) + L-lysinium(1+) + L-threonine zwitterion + L-isoleucine zwitterion + L-leucine zwitterion + L-valine zwitterion + L-argininium(1+) + L-asparagine zwitterion + glutamate(1-) + L-glutamine zwitterion + L-proline + L-histidine zwitterion + L-alanine zwitterion + L-serine + L-cysteine zwitterion + L-methionine zwitterion + L-phenylalanine + L-tryptophan zwitterion + AMP + GMP(3-) + CMP + UMP(2-) + dAMP + dGMP(2-) + dCMP(2-) + dTMP + glycogen + ATP => ADP + phosphate + biomass